Sulfur cycle - Crassaminicella profunda
KEGG pathway cprf01320
Organism: Crassaminicella profunda (Prokaryotes > Bacteria > Clostridia > Crassaminicella)
Projected from a reference pathway through KEGG orthologs, so not all of it need apply to this organism.
Class: Pathway map

[Reactions]
- Sulfate => Adenylyl sulfate. ATP + Sulfate <=> Diphosphate + Adenylyl sulfate (R00529, EC 2.7.7.4). Catalysed by bifunctional enzyme CysN/CysC: cysC (K7H06_13720); sulfate adenylyltransferase subunit 2: K7H06_13715.
- Adenylyl sulfate => 3'-Phosphoadenylyl sulfate. ATP + Adenylyl sulfate <=> ADP + 3'-Phosphoadenylyl sulfate (R00509, EC 2.7.1.25). Catalysed by adenylylsulfate kinase: cysC (K7H06_14940); bifunctional enzyme CysN/CysC: cysC.
- Hydrogen sulfide => L-Cysteine. O-Acetyl-L-serine + Hydrogen sulfide <=> L-Cysteine + Acetate (R00897, EC 2.5.1.47). Catalysed by cysteine synthase: cysK (K7H06_06170).

[Modules complete in this genome]
- Cysteine biosynthesis, serine => cysteine (M00021)
